A KEGG organism pathway
Organism: Amycolatopsis sp. cg5
Genes are placed on KEGG's reference pathway by orthology. The organism may not use every step.
Only part of this genome's gene assignments is listed here.

[Reactions]
2-Deoxy-5-keto-D-gluconic acid => 2-Deoxy-5-keto-D-gluconic acid 6-phosphate. 2-Deoxy-5-keto-D-gluconic acid + ATP <=> 2-Deoxy-5-keto-D-gluconic acid 6-phosphate + ADP (R05661, EC 2.7.1.92). Catalysed by 5-dehydro-2-deoxygluconokinase: iolC (AB5J62_30925).
Glycerone phosphate => D-Glyceraldehyde 3-phosphate. D-Glyceraldehyde 3-phosphate <=> Glycerone phosphate (R01015, EC 5.3.1.1). Catalysed by triosephosphate isomerase (TIM): tpiA (AB5J62_25875).
1D-myo-Inositol 3-phosphate => 1-Phosphatidyl-1D-myo-inositol 3-phosphate. 1D-myo-Inositol 3-phosphate + CDP-diacylglycerol <=> 1-Phosphatidyl-1D-myo-inositol 3-phosphate + CMP (R13328, EC 2.7.8.-). Catalysed by phosphatidylinositol phosphate synthase: pgsA (AB5J62_16250).

Name of this pathway: Inositol phosphate metabolism - Amycolatopsis sp. cg5
KEGG pathway amyo00562
Class: Metabolism > Carbohydrate metabolism
